Pseudomonas putida KT2440 merged with RP_model_1_4 (brsynth/rptools): kegg:D-Glutamine and D-glutamate metabolism
Organism: Pseudomonas putida KT2440
5 reactions and 5 genes.

1. R1D91677F, EC 1.4.1.13, 1.4.7.1, 3.5.1.2, 3.5.1.38, 4.3.3.6, 6.3.4.2, 6.3.5.2, 6.3.5.4, 6.3.5.5
   H2O + L-glutamine → NH4(+) + L-glutamate  (cytoplasm)
   Genes: ASPQ_PSEPK
   Rhea 15889, 15890; KEGG R00256; MetaNetX MNXR100030

2. RA9996BE5, EC 1.4.1.13, 1.4.1.3, 1.4.1.4
   H(+) + NH4(+) + 2-oxoglutarate + NADPH ⇌ H2O + NADP(+) + L-glutamate  (cytoplasm)
   Genes: Q88Q23_PSEPK
   Rhea 11612, 11613; KEGG R00248; MetaNetX MNXR100086

3. R27A5E88F, EC 5.1.1.3
   D-glutamate ⇌ L-glutamate  (cytoplasm)
   Genes: MURI_PSEPK
   Rhea 12813, 12814; KEGG R00260; MetaNetX MNXR100288

4. R9E6DCA3A, EC 6.3.2.8
   ATP + L-alanine + UDP-N-acetyl-alpha-D-muramate → H(+) + UDP-N-acetyl-alpha-D-muramoyl-L-alanine + ADP + phosphate  (cytoplasm)
   Genes: MURC_PSEPK
   Rhea 23372, 23373; KEGG R03193; MetaNetX MNXR141024

5. RF4DBBC5B, EC 6.3.2.9
   UDP-N-acetyl-alpha-D-muramoyl-L-alanine + ATP + D-glutamate → H(+) + ADP + phosphate + UDP-N-acetyl-alpha-D-muramoyl-L-alanyl-D-glutamate  (cytoplasm)
   Genes: MURD_PSEPK
   Rhea 16429, 16430; KEGG R02783; MetaNetX MNXR105038

Genes: ASPQ_PSEPK, MURI_PSEPK, MURC_PSEPK, Q88Q23_PSEPK, MURD_PSEPK